Histidine metabolism in Sphaerobacter thermophilus DSM 20745
Subsystem of KBase model GCF_000024985.1, a genome-scale metabolic model of Sphaerobacter thermophilus DSM 20745. It holds 13 reactions and 15 genes.
The model file names no subsystems; reactions are grouped by the subsystem or pathway that their identifiers have in BiGG, VMH, KEGG or MetaCyc, so a group may be only a fragment of its pathway.

1. 5-Amino-2-oxopentanoate:2-oxoglutarate aminotransferase (rxn02320_c0), EC 2.6.1.9
   2-Oxoglutarate + L-histidinol-phosphate <-> L-Glutamate + imidazole acetol-phosphate  (cytosol)
   Genes: STHE_RS02135
   KEGG R03243

2. 1-(5-phospho-D-ribosyl)-ATP:diphosphate phospho-alpha-D-ribosyl-transferase (rxn00789_c0), EC 2.4.2.17
   ATP + PRPP -> PPi + H+ + Phosphoribosyl-ATP  (cytosol)
   Genes: STHE_RS08480 or STHE_RS08475
   KEGG R01071

3. Phosphoribosyl-ATP pyrophosphohydrolase (rxn02834_c0), EC 3.6.1.31
   H2O + Phosphoribosyl-ATP -> PPi + 2 H+ + Phosphoribosyl-AMP  (cytosol)
   Genes: STHE_RS09445
   KEGG R04035

4. 1-(5-phospho-D-ribosyl)-AMP 1,6-hydrolase (rxn02835_c0), EC 3.5.4.19
   H2O + Phosphoribosyl-AMP <-> phosphoribosylformiminoaicar-phosphate  (cytosol)
   Genes: STHE_RS09445
   KEGG R04037

5. N-(5'-Phospho-D-ribosylformimino)-5-amino-1- (5''-phospho-D-ribosyl)-4-imidazolecarboxamide ketol-isomerase (rxn03175_c0), EC 5.3.1.16
   H+ + phosphoribosylformiminoaicar-phosphate <-> phosphoribulosylformimino-AICAR-phosphate  (cytosol)
   Genes: STHE_RS04615
   KEGG R04640

6. Imidazole-glycerol-3-phosphate synthase (rxn03135_c0), EC 2.4.2.-, 4.1.3.-, 4.3.2.10
   L-Glutamine + phosphoribulosylformimino-AICAR-phosphate -> L-Glutamate + 2 H+ + D-erythro-imidazol-glycerol-phosphate + AICAR  (cytosol)
   Genes: STHE_RS04610 and STHE_RS04625
   KEGG R04558

7. D-erythro-1-(Imidazol-4-yl)glycerol 3-phosphate hydro-lyase (rxn02473_c0), EC 4.2.1.19
   D-erythro-imidazol-glycerol-phosphate -> H2O + imidazole acetol-phosphate  (cytosol)
   Genes: STHE_RS02130
   KEGG R03457

8. L-Histidinol-phosphate phosphohydrolase (rxn02160_c0), EC 3.1.3.15
   H2O + L-histidinol-phosphate -> Phosphate + L-Histidinol  (cytosol)
   Genes: STHE_RS00390
   KEGG R03013

9. L-Histidinol:NAD+ oxidoreductase (rxn02159_c0), EC 1.1.1.23
   NAD + L-Histidinol <-> NADH + H+ + L-Histidinal  (cytosol)
   Genes: STHE_RS08485
   KEGG R03012

10. L-Histidinal:NAD+ oxidoreductase (rxn00863_c0), EC 1.1.1.23
   H2O + NAD + L-Histidinal -> NADH + 2 H+ + L-Histidine  (cytosol)
   Genes: STHE_RS08485
   KEGG R01163

11. L-histidine ammonia-lyase (urocanate-forming) (rxn00867_c0), EC 4.3.1.3
   L-Histidine -> NH3 + Urocanate  (cytosol)
   Genes: STHE_RS05555
   KEGG R01168

12. 4,5-Dihydro-4-oxo-5-imidazolepropanoate hydro-lyase (rxn02085_c0), EC 4.2.1.49
   H+ + 4-Imidazolone-5-propanoate <-> H2O + Urocanate  (cytosol)
   Genes: STHE_RS05550
   KEGG R02914

13. Imidazole acetaldehyde:NAD+ oxidoreductase (rxn02853_c0), EC 1.2.1.3
   H2O + NAD + Imidazole acetaldehyde -> NADH + 2 H+ + 4-Imidazoleacetate  (cytosol)
   Genes: STHE_RS01760 and STHE_RS14555 and STHE_RS08380
   KEGG R04065

Genes: STHE_RS02135, STHE_RS05555, STHE_RS08480, STHE_RS08475, STHE_RS00390, STHE_RS08485, STHE_RS09445, STHE_RS04615, STHE_RS04610, STHE_RS04625, STHE_RS01760, STHE_RS14555, STHE_RS08380, STHE_RS05550, STHE_RS02130